Glyoxylate and dicarboxylate metabolism in Olsenella uli DSM 7084
Subsystem of Olsenella_uli_DSM_7084_SEED_model (Waschina/gapseqEval), a genome-scale metabolic model of Olsenella uli DSM 7084. It holds 6 reactions and 5 genes.
The model file names no subsystems; reactions are grouped by the subsystem or pathway that their identifiers have in BiGG, VMH, KEGG or MetaCyc, so a group may be only a fragment of its pathway.

reaction | equation | compartment | EC | gene rule | PMID
Glycerate NAD plus oxidoreductase | NAD + Glycerate ⇌ NADH + H+ + Tartronate semialdehyde | cytosol_0 | 1.1.1.60 | fig|633147.4.peg.1442 or fig|633147.4.peg.1442 | -
Glycerate NADP plus oxidoreductase | NADP + Glycerate ⇌ NADPH + H+ + Tartronate semialdehyde | cytosol_0 | 1.1.1.60 | fig|633147.4.peg.1442 or fig|633147.4.peg.1442 | -
glycine synthase | NAD + Glycine + Tetrahydrofolate ⇌ NADH + CO2 + NH3 + 5-10-Methylenetetrahydrofolate | cytosol_0 | 1.4.4.2, 1.8.1.4, 2.1.2.10 | fig|633147.4.peg.37 | -
4 hydroxy 2 oxoglutarate glyoxylate lyase pyruvate forming | 4-Hydroxy-2-oxoglutarate ⇌ Pyruvate + Glyoxalate | cytosol_0 | 4.1.3.16, 4.1.3.42 | (fig|633147.4.peg.12 and fig|633147.4.peg.12) or fig|633147.4.peg.12 | -
2-Phosphoglycolate phosphohydrolase | H2O + 2-Phosphoglycolate → Phosphate + Glycolate | cytosol_0 | 3.1.3.18 | fig|633147.4.peg.1387 | -
1 2 Ethanediol NAD plus oxidoreductase | NAD + 1,2-Ethanediol ⇌ NADH + H+ + Glycolaldehyde | cytosol_0 | 1.1.1.77 | fig|633147.4.peg.1410 | -